Degradation of aromatic compounds - Sulfurisphaera ohwakuensis
KEGG pathway soh01220
Organism: Sulfurisphaera ohwakuensis (Prokaryotes > Archaea > Thermoproteota > Sulfurisphaera)
The steps and any description are KEGG's general ones. This genome's genes are matched to them by orthology.
Class: Pathway map

[Reactions]
- trans-Cinnamate => cis-3-(3-Carboxyethenyl)-3,5-cyclohexadiene-1,2-diol. trans-Cinnamate + Oxygen + NADH + H+ <=> cis-3-(3-Carboxyethenyl)-3,5-cyclohexadiene-1,2-diol + NAD+ (R06783, EC 1.14.12.19). Catalysed by 3-phenylpropionate/trans-cinnamate dioxygenase ferredoxin reductase component: D1869_14870; 3-phenylpropionate/trans-cinnamate dioxygenase ferredoxin component: D1869_06505.
- Phenol => 4-Hydroxybenzoate. 4-Hydroxybenzoate <=> Phenol + CO2 (R01238, EC 4.1.1.61). Catalysed by flavin prenyltransferase: D1869_01515.
- 4-Hydroxyphenylacetate => 3,4-Dihydroxyphenylacetate. 4-Hydroxyphenylacetate + Oxygen + NADH + H+ <=> 3,4-Dihydroxyphenylacetate + NAD+ + H2O (R02698, EC 1.14.14.9). Catalysed by 4-hydroxyphenylacetate 3-monooxygenase: D1869_03545.
- Phenylpropanoate => cis-3-(Carboxy-ethyl)-3,5-cyclo-hexadiene-1,2-diol. Phenylpropanoate + Oxygen + NADH + H+ <=> cis-3-(Carboxy-ethyl)-3,5-cyclo-hexadiene-1,2-diol + NAD+ (R06782, EC 1.14.12.19). Catalysed by 3-phenylpropionate/trans-cinnamate dioxygenase ferredoxin reductase component: D1869_14870; 3-phenylpropionate/trans-cinnamate dioxygenase ferredoxin component: D1869_06505.
- 1-Hydroxymethylnaphthalene => 1-Naphthaldehyde. 1-Hydroxymethylnaphthalene + NAD+ <=> 1-Naphthaldehyde + NADH + H+ (R06917, EC 1.1.1.1). Catalysed by alcohol dehydrogenase, propanol-preferring: D1869_14695.
- (2-Naphthyl)methanol => 2-Naphthaldehyde. (2-Naphthyl)methanol + NAD+ <=> 2-Naphthaldehyde + NADH + H+ (R06927, EC 1.1.1.1). Catalysed by alcohol dehydrogenase, propanol-preferring: D1869_14695.
